Shewanella oneidensis MR-1 (ModelSEED/ProjectNotebooks): Riboflavin metabolism
Organism: Shewanella oneidensis
9 reactions and 9 genes.
The model file names no subsystems; reactions are grouped by the subsystem or pathway that their identifiers have in BiGG, VMH, KEGG or MetaCyc, so a group may be only a fragment of its pathway.

reaction | equation | compartment | EC | gene rule | PMID
rxn00300: GTP 7,8-8,9-dihydrolase (pyrophosphate-forming) | GTP + 3 H2O → PPi + H+ + Formate + 2,5-Diamino-6-(5'-phosphoribosylamino)-4-pyrimidineone | cytosol | 3.5.4.25 | peg_2569 or peg_3162 | -
rxn02475: 2,5-Diamino-6-hydroxy-4-(5-phosphoribosylamino)-pyrimidine | H+ + H2O + 2,5-Diamino-6-(5'-phosphoribosylamino)-4-pyrimidineone → 5-Amino-6--5-phosphoribosylaminouracil + NH3 | cytosol | 3.5.4.26 | peg_3164 | -
rxn02474: 5-amino-6-(5-phosphoribitylamino)uracil:NADP+ 1'-oxidoreductase | 5-Amino-6--5-phosphoribitylaminouracil + NADP ⇌ 5-Amino-6--5-phosphoribosylaminouracil + NADPH + H+ | cytosol | 1.1.1.193 | peg_3164 | -
rxn05039: pyrimidine phosphatase | 5-Amino-6--5-phosphoribitylaminouracil + H2O → 4--1-D-Ribitylamino-5-aminouracil + Phosphate + H+ | cytosol | 3.1.3.-, 3.1.3.104 | GAP | -
rxn03080: 6,7-Dimethyl-8-(1-D-ribityl)lumazine:6,7-dimethyl-8-(1-D-ribityl) | 4--1-D-Ribitylamino-5-aminouracil + 3-4-dihydroxy-2-butanone4-phosphate ⇌ Phosphate + H+ + 2 H2O + 6-7-Dimethyl-8--1-D-ribityllumazine | cytosol | 2.5.1.78 | peg_3161 | -
rxn00048: 6,7-Dimethyl-8-(1-D-ribityl)lumazine:6,7-dimethyl-8-(1-D-ribityl) | 2 6-7-Dimethyl-8--1-D-ribityllumazine → 4--1-D-Ribitylamino-5-aminouracil + Riboflavin | cytosol | 2.5.1.9 | peg_3163 or peg_2082 | -
rxn00392: ATP:riboflavin 5'-phosphotransferase | Riboflavin + ATP ⇌ ADP + FMN | cytosol | 2.7.1.26 | peg_3223 | -
rxn00122: ATP:FMN adenylyltransferase | FMN + ATP → PPi + FAD | cytosol | 2.7.7.2 | peg_3223 | -
rxn05040: 3,4-Dihydroxy-2-butanone 4-phosphate synthase | D-Ribulose5-phosphate → H+ + 3-4-dihydroxy-2-butanone4-phosphate + Formate | cytosol | 4.1.99.12 | peg_2569 or peg_3162 or peg_138 | -